A KEGG organism pathway
Organism: Serratia sp. MYb239 (Prokaryotes > Bacteria > Enterobacteria > Serratia) (part 8 of 11)
Projected from a reference pathway through KEGG orthologs, so not all of it need apply to this organism.

## Further reactions
  Methylphosphonate <=> alpha-D-Ribose 1-methylphosphonate 5-triphosphate. ATP + Methylphosphonate <=> alpha-D-Ribose 1-methylphosphonate 5-triphosphate + Adenine (R10185, EC 2.7.8.37). Catalysed by alpha-D-ribose 1-methylphosphonate 5-triphosphate synthase subunit PhnL: phnL (CLM71_02205); alpha-D-ribose 1-methylphosphonate 5-triphosphate synthase subunit PhnI: CLM71_02220; alpha-D-ribose 1-methylphosphonate 5-triphosphate synthase subunit PhnH: phnH (CLM71_02225); alpha-D-ribose 1-methylphosphonate 5-triphosphate synthase subunit PhnG: phnG (CLM71_02230).
  alpha-D-Ribose 1-methylphosphonate 5-triphosphate <=> alpha-D-Ribose 1-methylphosphonate 5-phosphate. alpha-D-Ribose 1-methylphosphonate 5-triphosphate + H2O <=> alpha-D-Ribose 1-methylphosphonate 5-phosphate + Diphosphate (R10186, EC 3.6.1.63). Catalysed by alpha-D-ribose 1-methylphosphonate 5-triphosphate diphosphatase: CLM71_02200.
  alpha-D-Ribose 1-methylphosphonate 5-phosphate <=> alpha-D-Ribose 1,2-cyclic phosphate 5-phosphate. alpha-D-Ribose 1-methylphosphonate 5-phosphate + S-Adenosyl-L-methionine + Reduced acceptor <=> alpha-D-Ribose 1,2-cyclic phosphate 5-phosphate + Methane + L-Methionine + 5'-Deoxyadenosine + Acceptor (R10204, EC 4.7.1.1). Catalysed by alpha-D-ribose 1-methylphosphonate 5-phosphate C-P lyase: CLM71_02215.
  alpha-D-Ribose 1,2-cyclic phosphate 5-phosphate <=> D-Ribose 1,5-bisphosphate. alpha-D-Ribose 1,2-cyclic phosphate 5-phosphate + H2O <=> D-Ribose 1,5-bisphosphate (R10205, EC 3.1.4.55). Catalysed by phosphoribosyl 1,2-cyclic phosphate phosphodiesterase: CLM71_02190.
  D-Ribose 1,5-bisphosphate <=> 5-Phospho-alpha-D-ribose 1-diphosphate. D-Ribose 1,5-bisphosphate + ATP <=> 5-Phospho-alpha-D-ribose 1-diphosphate + ADP (R06836, EC 2.7.4.23). Catalysed by ribose 1,5-bisphosphokinase: CLM71_02195.
  Acetyl phosphate <=> Acetate. Acetyl phosphate + H2O <=> Acetate + Orthophosphate (R00317, EC 3.6.1.7). Catalysed by acylphosphatase: CLM71_08125.
  Pyruvate <=> Acetyl-CoA. Acetyl-CoA + Formate <=> CoA + Pyruvate (R00212, EC 2.3.1.54). Catalysed by formate C-acetyltransferase: pflB (CLM71_07815).
  Pyruvate <=> (R)-Lactate. (R)-Lactate + NAD+ <=> Pyruvate + NADH + H+ (R00704, EC 1.1.1.28). Catalysed by D-lactate dehydrogenase (quinone): CLM71_06280; D-lactate dehydrogenase: CLM71_11150.
  Pyruvate <=> L-Cysteine. L-Cysteine + H2O <=> Hydrogen sulfide + Pyruvate + Ammonia (R00782, EC 4.4.1.1, 4.4.1.13). Catalysed by cystathionine gamma-lyase: CLM71_07505; cysteine-S-conjugate beta-lyase: CLM71_20435; cysteine-S-conjugate beta-lyase: CLM71_12350, CLM71_13150.
  L-Cystine <=> Thiocysteine. L-Cystine + H2O <=> Pyruvate + Ammonia + Thiocysteine (R02408, EC 4.4.1.1, 4.4.1.13). Catalysed by cystathionine gamma-lyase: CLM71_07505; cysteine-S-conjugate beta-lyase: CLM71_20435; cysteine-S-conjugate beta-lyase: CLM71_12350, CLM71_13150.
  L-Cysteate <=> 3-Sulfopyruvate. L-Cysteate + 2-Oxoglutarate <=> 3-Sulfopyruvate + L-Glutamate (R02433, EC 2.6.1.1). Catalysed by aspartate aminotransferase: CLM71_20240; aspartate aminotransferase: CLM71_07950.
  D-Alanine <=> D-Alanyl-D-alanine. ATP + 2 D-Alanine <=> ADP + Orthophosphate + D-Alanyl-D-alanine (R01150, EC 6.3.2.4). Catalysed by D-alanine-D-alanine ligase: ddl (CLM71_03480), CLM71_06295.
  Pyruvate <=> Mercaptopyruvate. Mercaptopyruvate + Thioredoxin <=> Hydrogen sulfide + Pyruvate + Thioredoxin disulfide (R03105, EC 2.8.1.2). Catalysed by thiosulfate/3-mercaptopyruvate sulfurtransferase: CLM71_06540.
  L-Cysteine <=> D-Cysteine (R00903, EC 5.1.1.10). Catalysed by amino-acid racemase: CLM71_16855.
  D-Cysteine <=> Pyruvate. D-Cysteine + H2O <=> Hydrogen sulfide + Ammonia + Pyruvate (R01874, EC 4.4.1.15). Catalysed by D-cysteine desulfhydrase: CLM71_13975.
  Pyruvate <=> Acetate. Pyruvate + Ubiquinone + H2O <=> Acetate + Ubiquinol + CO2 (R03145, EC 1.2.5.1). Catalysed by pyruvate dehydrogenase (quinone): CLM71_07690.
  3-Sulfinylpyruvate <=> 3-Sulfino-L-alanine. 3-Sulfino-L-alanine + 2-Oxoglutarate <=> 3-Sulfinylpyruvate + L-Glutamate (R02619, EC 2.6.1.1). Catalysed by aspartate aminotransferase: CLM71_20240; aspartate aminotransferase: CLM71_07950.
  L-Cysteine + [Enzyme]-cysteine <=> [Enzyme]-S-sulfanylcysteine. [Enzyme]-cysteine + L-Cysteine <=> [Enzyme]-S-sulfanylcysteine + L-Alanine (R07460, EC 2.8.1.7). Catalysed by cysteine desulfurase: CLM71_17865, CLM71_20245.
  Pyruvate <=> (R)-Lactate. (R)-Lactate + Quinone <=> Pyruvate + Hydroquinone (R11591, EC 1.1.5.12). Catalysed by D-lactate dehydrogenase (quinone): CLM71_06280.
  Mercaptopyruvate <=> L-Cysteine. L-Cysteine + 2-Oxoglutarate <=> Mercaptopyruvate + Glutamate (R00896, EC 2.6.1.1). Catalysed by aspartate aminotransferase: CLM71_20240; aspartate aminotransferase: CLM71_07950.
  Methylglyoxal <=> Hydroxyacetone. Methylglyoxal + NADPH + H+ <=> Hydroxyacetone + NADP+ (R02528, EC 1.1.1.-). Catalysed by NADP-dependent alcohol dehydrogenase: CLM71_20455.
  Phosphoenolpyruvate <=> Pyruvate. Nucleoside triphosphate + Pyruvate <=> NDP + Phosphoenolpyruvate (R02320, EC 2.7.1.40). Catalysed by pyruvate kinase: CLM71_10640, pyk.
  Oxaloacetate <=> L-Aspartate. L-Aspartate + H2O + Oxygen <=> Oxaloacetate + Ammonia + Hydrogen peroxide (R00357, EC 1.4.3.16). Catalysed by L-aspartate oxidase: CLM71_18050.
  2-Oxoglutarate <=> Succinyl-CoA. 2-Oxoglutarate + CoA + NAD+ <=> Succinyl-CoA + CO2 + NADH + H+ (R08549, EC 1.2.1.105). Catalysed by 2-oxoglutarate dehydrogenase E1 component: sucA; dihydrolipoyl dehydrogenase: lpdA; 2-oxoglutarate dehydrogenase E2 component (dihydrolipoamide succinyltransferase): CLM71_05775.
  D-Glutamate <=> D-Glutamine. D-Glutamine + H2O <=> D-Glutamate + Ammonia (R01579, EC 3.5.1.2). Catalysed by glutaminase: CLM71_19700.
  L-Glutamine <=> D-Glutamine (R00579, EC 5.1.1.10). Catalysed by amino-acid racemase: CLM71_16855.
  5'-Methylthioadenosine <=> 5'-S-Methyl-5'-thioinosine. 5'-Methylthioadenosine + H2O <=> 5'-S-Methyl-5'-thioinosine + Ammonia (R09660, EC 3.5.4.31). Catalysed by 5-methylthioadenosine/S-adenosylhomocysteine deaminase: CLM71_10460, CLM71_17675.
  Succinate semialdehyde <=> 2,4-Dihydroxyhept-2-enedioate. Succinate semialdehyde + Pyruvate <=> 2,4-Dihydroxyhept-2-enedioate (R01647, EC 4.1.2.52). Catalysed by 4-hydroxy-2-oxoheptanedioate aldolase: hpaI (CLM71_02785).
  2-Methylprop-2-enoyl-CoA <=> (S)-3-Hydroxyisobutyryl-CoA. 2-Methylprop-2-enoyl-CoA + H2O <=> (S)-3-Hydroxyisobutyryl-CoA (R04224, EC 4.2.1.17). Catalysed by enoyl-CoA hydratase: CLM71_14985; 3-hydroxyacyl-CoA dehydrogenase / enoyl-CoA hydratase / 3-hydroxybutyryl-CoA epimerase: fadJ; 3-hydroxyacyl-CoA dehydrogenase / enoyl-CoA hydratase / 3-hydroxybutyryl-CoA epimerase / enoyl-CoA isomerase: fadB.
  (S)-Methylmalonate semialdehyde <=> Propanoyl-CoA. (S)-Methylmalonate semialdehyde + CoA + NAD+ <=> Propanoyl-CoA + CO2 + NADH + H+ (R00935, EC 1.2.1.27). Catalysed by malonate-semialdehyde dehydrogenase (acetylating) / methylmalonate-semialdehyde dehydrogenase: mmsA.
  (9Z,12Z,15Z)-Octadecatrienoic acid <=> Phosphatidylcholine. Phosphatidylcholine + H2O <=> 1-Acyl-sn-glycero-3-phosphocholine + (9Z,12Z,15Z)-Octadecatrienoic acid (R07859, EC 3.1.1.4). Catalysed by phospholipase A1/A2: CLM71_00895.
  (9Z,12Z,15Z)-Octadecatrienoic acid <=> Phosphatidylcholine. Phosphatidylcholine + H2O <=> 2-Acyl-sn-glycero-3-phosphocholine + (9Z,12Z,15Z)-Octadecatrienoic acid (R07860, EC 3.1.1.32). Catalysed by phospholipase A1/A2: CLM71_00895.
  D-Phenylalanine <=> Phenylpyruvate. D-Phenylalanine + H2O + Quinone <=> Phenylpyruvate + Ammonia + Hydroquinone (R01374, EC 1.4.5.1). Catalysed by D-amino-acid dehydrogenase: CLM71_12925.
  Phenylacetic acid <=> Phenylacetaldehyde. Phenylacetaldehyde + NAD+ + H2O <=> Phenylacetic acid + NADH + H+ (R02536, EC 1.2.1.39). Catalysed by phenylacetaldehyde dehydrogenase: CLM71_04555.
  L-Phenylalanine <=> N-Acetyl-L-phenylalanine. Acetyl-CoA + L-Phenylalanine <=> CoA + N-Acetyl-L-phenylalanine (R00693, EC 2.3.1.53). Catalysed by L-phenylalanine/L-methionine N-acetyltransferase: CLM71_22470.
  L-Phenylalanine <=> 2-Phenylacetamide. L-Phenylalanine + Oxygen <=> 2-Phenylacetamide + CO2 (R00698, EC 1.11.1.21). Catalysed by catalase-peroxidase: katG (CLM71_09950).
  4-Hydroxyphenylglyoxylate <=> L-4-Hydroxyphenylglycine. 4-Hydroxyphenylglyoxylate + L-Tyrosine <=> L-4-Hydroxyphenylglycine + 3-(4-Hydroxyphenyl)pyruvate (R06626, EC 2.6.1.103). Catalysed by (S)-3,5-dihydroxyphenylglycine transaminase: CLM71_12105.
  4-Hydroxyphenylacetaldehyde <=> 4-Hydroxyphenylacetate. 4-Hydroxyphenylacetaldehyde + NAD+ + H2O <=> 4-Hydroxyphenylacetate + NADH + H+ (R02695, EC 1.2.1.39). Catalysed by phenylacetaldehyde dehydrogenase: CLM71_04555.
  4-Hydroxyphenylacetate <=> 3,4-Dihydroxyphenylacetate. 4-Hydroxyphenylacetate + Oxygen + NADH + H+ <=> 3,4-Dihydroxyphenylacetate + NAD+ + H2O (R02698, EC 1.14.14.9). Catalysed by 4-hydroxyphenylacetate 3-monooxygenase: hpaB (CLM71_02800); flavin reductase (NADH): hpaC.
  Mandelonitrile <=> Prunasin. Prunasin + H2O <=> Mandelonitrile + D-Glucose (R02558, EC 3.2.1.21). Catalysed by beta-glucosidase: CLM71_06320.
  Prunasin <=> Amygdalin. Prunasin + D-Glucose <=> Amygdalin + H2O (R02985, EC 3.2.1.21). Catalysed by beta-glucosidase: CLM71_06320.
  Quercetin <=> Isoquercitrin. Isoquercitrin + H2O <=> Quercetin + beta-D-Glucose (R13065, EC 3.2.1.21). Catalysed by beta-glucosidase: CLM71_06320.
  4-Coumaryl alcohol <=> p-Hydroxyphenyl lignin (R04007, EC 1.11.1.21). Catalysed by catalase-peroxidase: katG.
  Coniferyl alcohol <=> Guaiacyl lignin (R02596, EC 1.11.1.21). Catalysed by catalase-peroxidase: katG.
  Sinapyl alcohol <=> Syringyl lignin (R03919, EC 1.11.1.21). Catalysed by catalase-peroxidase: katG.
  Itaconate <=> Itaconyl-CoA. ATP + Itaconate + CoA <=> ADP + Orthophosphate + Itaconyl-CoA (R02404, EC 6.2.1.5). Catalysed by succinyl-CoA synthetase alpha subunit: CLM71_05785; succinyl-CoA synthetase beta subunit: CLM71_05780.
  Glycerone phosphate <=> Methylglyoxal. Glycerone phosphate <=> Methylglyoxal + Orthophosphate (R01016, EC 4.2.3.3). Catalysed by methylglyoxal synthase: CLM71_08100.
  2-Deoxy-5-keto-D-gluconic acid 6-phosphate <=> 2-Deoxy-5-keto-D-gluconic acid. 2-Deoxy-5-keto-D-gluconic acid + ATP <=> 2-Deoxy-5-keto-D-gluconic acid 6-phosphate + ADP (R05661, EC 2.7.1.92). Catalysed by 5-dehydro-2-deoxygluconokinase: iolC (CLM71_22495).
  D-Ribulose 5-phosphate <=> D-Ribulose. ATP + D-Ribulose <=> ADP + D-Ribulose 5-phosphate (R01526, EC 2.7.1.16, 2.7.1.47). Catalysed by L-ribulokinase: CLM71_12450; D-ribulokinase: CLM71_21520.
  D-Ribulose <=> Ribitol. Ribitol + NAD+ <=> D-Ribulose + NADH + H+ (R01895, EC 1.1.1.56). Catalysed by ribitol 2-dehydrogenase: CLM71_21525.
  GTP <=> GMP. GTP + H2O <=> GMP + Diphosphate (R00426, EC 3.6.1.9). Catalysed by nucleoside triphosphate diphosphatase: CLM71_03665.
  GTP <=> Guanosine 3'-diphosphate 5'-triphosphate. ATP + GTP <=> AMP + Guanosine 3'-diphosphate 5'-triphosphate (R00429, EC 2.7.6.5). Catalysed by GTP pyrophosphokinase: CLM71_03660; GTP diphosphokinase / guanosine-3',5'-bis(diphosphate) 3'-diphosphatase: CLM71_23335.
  Guanosine 3'-diphosphate 5'-triphosphate <=> Guanosine 3',5'-bis(diphosphate). Guanosine 3'-diphosphate 5'-triphosphate + H2O <=> Guanosine 3',5'-bis(diphosphate) + Orthophosphate (R03409, EC 3.6.1.11, 3.6.1.40). Catalysed by exopolyphosphatase / guanosine-5'-triphosphate,3'-diphosphate pyrophosphatase: CLM71_00700, CLM71_17415.
  Guanosine 3',5'-bis(diphosphate) <=> GDP. Guanosine 3',5'-bis(diphosphate) + H2O <=> GDP + Diphosphate (R00336, EC 3.1.7.2). Catalysed by GTP diphosphokinase / guanosine-3',5'-bis(diphosphate) 3'-diphosphatase: CLM71_23335.
  GDP <=> GTP. GTP + Pyruvate <=> GDP + Phosphoenolpyruvate (R00430, EC 2.7.1.40). Catalysed by pyruvate kinase: CLM71_10640, pyk.
  GTP <=> 3',5'-Cyclic GMP. GTP <=> 3',5'-Cyclic GMP + Diphosphate (R00434, EC 4.6.1.1). Catalysed by adenylate cyclase, class 1: CLM71_00825.
  3',5'-Cyclic GMP <=> GMP. 3',5'-Cyclic GMP + H2O <=> GMP (R01234, EC 3.1.4.17). Catalysed by 3',5'-cyclic-nucleotide phosphodiesterase: CLM71_05700.
  GMP <=> Guanosine. ATP + Guanosine <=> ADP + GMP (R01228, EC 2.7.1.73). Catalysed by inosine kinase: CLM71_05200.
  Guanine <=> GMP. GMP + Diphosphate <=> Guanine + 5-Phospho-alpha-D-ribose 1-diphosphate (R01229, EC 2.4.2.22, 2.4.2.8). Catalysed by hypoxanthine phosphoribosyltransferase: CLM71_19430; xanthine phosphoribosyltransferase: CLM71_04430.
  Xanthine <=> Xanthosine 5'-phosphate. Xanthosine 5'-phosphate + Diphosphate <=> Xanthine + 5-Phospho-alpha-D-ribose 1-diphosphate (R02142, EC 2.4.2.22, 2.4.2.8). Catalysed by hypoxanthine phosphoribosyltransferase: CLM71_19430; xanthine phosphoribosyltransferase: CLM71_04430.
  Xanthosine 5'-phosphate <=> Xanthosine. Xanthosine 5'-phosphate + H2O <=> Xanthosine + Orthophosphate (R02719, EC 3.1.3.5). Catalysed by 5'-nucleotidase: CLM71_05575; 5'/3'-nucleotidase: CLM71_03810; 5'-nucleotidase / UDP-sugar diphosphatase: ushA.
  Xanthosine <=> Xanthine. Xanthosine + Orthophosphate <=> Xanthine + alpha-D-Ribose 1-phosphate (R02297, EC 2.4.2.1). Catalysed by purine-nucleoside phosphorylase: deoD; purine/pyrimidine-nucleoside phosphorylase: CLM71_04685.
  dGTP <=> dGMP. dGTP + H2O <=> dGMP + Diphosphate (R01855, EC 3.6.1.-). Catalysed by XTP/dITP diphosphohydrolase: CLM71_19685.
  dGTP <=> Deoxyguanosine. dGTP + H2O <=> Deoxyguanosine + Triphosphate (R01856, EC 3.1.5.1). Catalysed by dGTPase: CLM71_03600.
  Deoxyguanosine <=> dGMP. dGMP + H2O <=> Deoxyguanosine + Orthophosphate (R01968, EC 3.1.3.5, 3.1.3.89). Catalysed by 5'-nucleotidase: CLM71_05575; 5'/3'-nucleotidase: CLM71_03810; 5'-nucleotidase: CLM71_08585; 5'-deoxynucleotidase: CLM71_16395; 5'-nucleotidase / UDP-sugar diphosphatase: ushA.
  Deoxyguanosine <=> Guanine. Deoxyguanosine + Orthophosphate <=> Guanine + 2-Deoxy-D-ribose 1-phosphate (R01969, EC 2.4.2.1). Catalysed by purine-nucleoside phosphorylase: deoD.
  GTP <=> dGTP. GTP + Formate <=> dGTP + CO2 + H2O (R11633, EC 1.1.98.6). Catalysed by ribonucleoside-triphosphate reductase (formate): CLM71_02250.
  Dihydrofolate <=> Folate. Dihydrofolate + NAD+ <=> Folate + NADH + H+ (R02235, EC 1.5.1.3). Catalysed by dihydrofolate reductase: CLM71_03270.
  Folate <=> Tetrahydrofolate. Tetrahydrofolate + 2 NAD+ <=> Folate + 2 NADH + 2 H+ (R00937, EC 1.5.1.3). Catalysed by dihydrofolate reductase: CLM71_03270.
  Tetrahydrofolate <=> 10-Formyltetrahydrofolate. 10-Formyltetrahydrofolate + H2O <=> Formate + Tetrahydrofolate (R00944, EC 3.5.1.10). Catalysed by formyltetrahydrofolate deformylase: purU (CLM71_12785), purU (CLM71_16140).
  Folinic acid <=> 5,10-Methenyltetrahydrofolate. ATP + Folinic acid + H+ <=> ADP + Orthophosphate + 5,10-Methenyltetrahydrofolate (R02301, EC 6.3.3.2). Catalysed by 5-formyltetrahydrofolate cyclo-ligase: CLM71_19135.
  Tetrahydrofolate <=> 10-Formyltetrahydrofolate. L-Methionyl-tRNA + 10-Formyltetrahydrofolate <=> Tetrahydrofolate + N-Formylmethionyl-tRNA (R03940, EC 2.1.2.9). Catalysed by methionyl-tRNA formyltransferase: CLM71_21790.
  Tetrahydrofolate <=> 5,10-Methenyltetrahydrofolate. 5'-Phosphoribosylglycinamide + 5,10-Methenyltetrahydrofolate + H2O <=> 5'-Phosphoribosyl-N-formylglycinamide + Tetrahydrofolate (R04326, EC 2.1.2.2). Catalysed by phosphoribosylglycinamide formyltransferase 1: CLM71_17380.
  Folate <=> Tetrahydrofolate. Tetrahydrofolate + 2 NADP+ <=> Folate + 2 NADPH + 2 H+ (R00940, EC 1.5.1.3). Catalysed by dihydrofolate reductase: CLM71_03270.
  Dihydrofolate <=> Folate. Dihydrofolate + NADP+ <=> Folate + NADPH + H+ (R02236, EC 1.5.1.3). Catalysed by dihydrofolate reductase: CLM71_03270.
  Thiosulfate <=> Sulfite. Thiosulfate + Cyanide ion <=> Sulfite + Thiocyanate (R01931, EC 2.8.1.1). Catalysed by thiosulfate/3-mercaptopyruvate sulfurtransferase: CLM71_06540; thiosulfate sulfurtransferase: CLM71_22400.
  P1,P4-Bis(5'-adenosyl)tetraphosphate <=> ADP. P1,P4-Bis(5'-adenosyl)tetraphosphate + H2O <=> 2 ADP (R00125, EC 3.6.1.41). Catalysed by bis(5'-nucleosyl)-tetraphosphatase (symmetrical): apaH (CLM71_03280).
  AMP <=> Adenine. AMP + H2O <=> Adenine + D-Ribose 5-phosphate (R00182, EC 3.2.2.4). Catalysed by AMP nucleosidase: CLM71_15700; pyrimidine/purine-5'-nucleotide nucleosidase: CLM71_18585.
  Adenosine <=> Adenine. Adenosine + Orthophosphate <=> Adenine + alpha-D-Ribose 1-phosphate (R01561, EC 2.4.2.1). Catalysed by purine-nucleoside phosphorylase: deoD; purine-nucleoside/S-methyl-5'-thioadenosine phosphorylase / adenosine deaminase: CLM71_04100; purine/pyrimidine-nucleoside phosphorylase: CLM71_04685.
  AMP <=> Adenine. AMP + Diphosphate <=> Adenine + 5-Phospho-alpha-D-ribose 1-diphosphate (R00190, EC 2.4.2.7). Catalysed by adenine phosphoribosyltransferase: CLM71_05150.
  ATP <=> AMP. ATP + H2O <=> AMP + Diphosphate (R00087, EC 3.6.1.9). Catalysed by nucleoside triphosphate diphosphatase: CLM71_03665.
  ATP <=> 3',5'-Cyclic AMP. ATP <=> 3',5'-Cyclic AMP + Diphosphate (R00089, EC 4.6.1.1). Catalysed by adenylate cyclase, class 1: CLM71_00825.
  3',5'-Cyclic AMP <=> AMP. 3',5'-Cyclic AMP + H2O <=> AMP (R00191, EC 3.1.4.17, 3.1.4.53). Catalysed by 3',5'-cyclic-nucleotide phosphodiesterase: CLM71_05700; 3',5'-cyclic-AMP phosphodiesterase: CLM71_20540.
  dATP <=> dADP. dATP + Pyruvate <=> dADP + Phosphoenolpyruvate (R01138, EC 2.7.1.40). Catalysed by pyruvate kinase: CLM71_10640, pyk.
  dADP <=> dAMP. ATP + dAMP <=> ADP + dADP (R01547, EC 2.7.4.3). Catalysed by adenylate kinase: CLM71_05175.
  dAMP <=> Deoxyadenosine. dAMP + H2O <=> Deoxyadenosine + Orthophosphate (R02088, EC 3.1.3.5, 3.1.3.89). Catalysed by 5'-nucleotidase: CLM71_05575; 5'/3'-nucleotidase: CLM71_03810; 5'-nucleotidase: CLM71_08585; 5'-deoxynucleotidase: CLM71_16395; 5'-nucleotidase / UDP-sugar diphosphatase: ushA.
  Deoxyadenosine <=> Deoxyinosine. Deoxyadenosine + H2O <=> Deoxyinosine + Ammonia (R02556, EC 3.5.4.4). Catalysed by adenosine deaminase: CLM71_12405.
  Deoxyadenosine <=> Adenine. Deoxyadenosine + Orthophosphate <=> Adenine + 2-Deoxy-D-ribose 1-phosphate (R02557, EC 2.4.2.1). Catalysed by purine-nucleoside phosphorylase: deoD.
  ATP <=> dATP. ATP + Formate <=> dATP + CO2 + H2O (R11634, EC 1.1.98.6). Catalysed by ribonucleoside-triphosphate reductase (formate): CLM71_02250.
  Methanesulfonic acid <=> Sulfite. Methanesulfonic acid + Reduced FMN + Oxygen <=> FMN + Sulfite + H2O + Formaldehyde (R10206, EC 1.14.14.34, 1.14.14.5). Catalysed by FMN reductase: CLM71_08000; alkanesulfonate monooxygenase: ssuD (CLM71_07990), CLM71_15125.
  L-Methionine <=> Methanethiol. L-Methionine + H2O <=> Methanethiol + Ammonia + 2-Oxobutanoate (R00654, EC 4.4.1.11). Catalysed by methionine-gamma-lyase: CLM71_03690.
  L-Methionine <=> L-Methionine S-oxide. L-Methionine + Thioredoxin disulfide + H2O <=> L-Methionine S-oxide + Thioredoxin (R02025, EC 1.8.4.14). Catalysed by L-methionine (R)-S-oxide reductase: CLM71_09590.
  Cob(I)yrinate a,c diamide <=> Adenosyl cobyrinate a,c diamide. Cob(I)yrinate a,c diamide + ATP <=> Adenosyl cobyrinate a,c diamide + Triphosphate (R05220, EC 2.5.1.17). Catalysed by cob(I)alamin adenosyltransferase: cobO.
  1-(5'-Phosphoribosyl)-5-amino-4-imidazolecarboxamide <=> 5-Amino-4-imidazolecarboxyamide. 1-(5'-Phosphoribosyl)-5-amino-4-imidazolecarboxamide + Diphosphate <=> 5-Amino-4-imidazolecarboxyamide + 5-Phospho-alpha-D-ribose 1-diphosphate (R04378, EC 2.4.2.7). Catalysed by adenine phosphoribosyltransferase: CLM71_05150.
  IMP <=> Inosine. ATP + Inosine <=> ADP + IMP (R01131, EC 2.7.1.73). Catalysed by inosine kinase: CLM71_05200.
  Hypoxanthine <=> Adenine. Adenine + H2O <=> Hypoxanthine + Ammonia (R01244, EC 3.5.4.2). Catalysed by adenine deaminase: CLM71_05065.
  Hypoxanthine <=> Deoxyinosine. Deoxyinosine + Orthophosphate <=> Hypoxanthine + 2-Deoxy-D-ribose 1-phosphate (R02748, EC 2.4.2.1). Catalysed by purine-nucleoside phosphorylase: deoD.
  IMP <=> Hypoxanthine. IMP + Diphosphate <=> Hypoxanthine + 5-Phospho-alpha-D-ribose 1-diphosphate (R01132, EC 2.4.2.8). Catalysed by hypoxanthine phosphoribosyltransferase: CLM71_19430.
  IMP <=> GMP. IMP + Ammonia + NADP+ <=> GMP + NADPH + H+ (R01134, EC 1.7.1.7). Catalysed by GMP reductase: CLM71_03540.
  Dimethylallyl diphosphate <=> tRNA containing 6-isopentenyladenosine. Dimethylallyl diphosphate + tRNA adenine <=> Diphosphate + tRNA containing 6-isopentenyladenosine (R01122, EC 2.5.1.75). Catalysed by tRNA dimethylallyltransferase: CLM71_01715.
  3-Methyl-2-oxobutanoic acid <=> L-Valine. L-Valine + Pyruvate <=> 3-Methyl-2-oxobutanoic acid + L-Alanine (R01215, EC 2.6.1.66). Catalysed by valine--pyruvate aminotransferase: CLM71_00095; alanine-synthesizing transaminase: CLM71_16390.
  2-Oxobutanoate <=> Propanoyl-CoA. 2-Oxobutanoate + CoA <=> Propanoyl-CoA + Formate (R06987, EC 2.3.1.54). Catalysed by formate C-acetyltransferase: pflB.
  alpha-D-Glucose <=> D-Fructose (R00878, EC 5.3.1.5). Catalysed by xylose isomerase: xylA (CLM71_00315).
  D-Fructose <=> D-Fructose 6-phosphate. ATP + D-Fructose <=> ADP + D-Fructose 6-phosphate (R00760, EC 2.7.1.4). Catalysed by fructokinase: CLM71_04695, CLM71_20380.
  D-Fructose 1-phosphate <=> Glycerone phosphate. D-Fructose 1-phosphate <=> Glycerone phosphate + D-Glyceraldehyde (R02568, EC 4.1.2.13). Catalysed by fructose-bisphosphate aldolase, class II: CLM71_12385, CLM71_19170; fructose-bisphosphate aldolase, class I: CLM71_17520.
  D-Fructose 1-phosphate <=> D-Fructose 1,6-bisphosphate. ATP + D-Fructose 1-phosphate <=> ADP + D-Fructose 1,6-bisphosphate (R13203, EC 2.7.1.56). Catalysed by 1-phosphofructokinase: CLM71_15870.
  D-Mannose <=> D-Mannose 6-phosphate. Protein N(pi)-phospho-L-histidine + D-Mannose <=> Protein histidine + D-Mannose 6-phosphate (R02630, EC 2.7.1.191). Catalysed by mannose PTS system EIIAB component: CLM71_13610; mannose PTS system EIIC component: CLM71_13615; mannose PTS system EIID component: CLM71_13620.
  D-Fructose <=> D-Fructose 1-phosphate. Protein N(pi)-phospho-L-histidine + D-Fructose <=> Protein histidine + D-Fructose 1-phosphate (R03232, EC 2.7.1.202). Catalysed by fructose PTS system EIIBC or EIIC component: CLM71_15865.
  alpha-D-Glucose <=> beta-D-Glucose (R01602, EC 5.1.3.3). Catalysed by aldose 1-epimerase: galM.
  beta-D-Glucose <=> beta-D-Glucose 6-phosphate. ATP + beta-D-Glucose <=> ADP + beta-D-Glucose 6-phosphate (R01600, EC 2.7.1.2). Catalysed by glucokinase: CLM71_16850.
  alpha-D-Glucose 6-phosphate <=> alpha-D-Glucose. Protein N(pi)-phospho-L-histidine + D-Glucose <=> Protein histidine + alpha-D-Glucose 6-phosphate (R02738, EC 2.7.1.199). Catalysed by sugar PTS system EIIA component: CLM71_17075; glucose PTS system EIICB or EIICBA component: CLM71_09120; maltose/glucose PTS system EIICB component: CLM71_12345; glucose PTS system EIICBA or EIICB component: CLM71_05310.
  CTP <=> CMP. CTP + H2O <=> CMP + Diphosphate (R00515, EC 3.6.1.65, 3.6.1.9, 3.6.1.-). Catalysed by nucleoside triphosphate diphosphatase: CLM71_03665; nucleoside triphosphate pyrophosphatase: CLM71_21280; (d)CTP diphosphatase: CLM71_12810.
  CMP <=> Cytosine. CMP + H2O <=> Cytosine + D-Ribose 5-phosphate (R00510, EC 3.2.2.10). Catalysed by pyrimidine/purine-5'-nucleotide nucleosidase: CLM71_18585.
  CMP <=> Cytidine. CMP + H2O <=> Cytidine + Orthophosphate (R00511, EC 3.1.3.5). Catalysed by 5'-nucleotidase: CLM71_05575; 5'/3'-nucleotidase: CLM71_03810; 5'-nucleotidase / UDP-sugar diphosphatase: ushA.
  Cytidine <=> Uridine. Cytidine + H2O <=> Uridine + Ammonia (R01878, EC 3.5.4.5). Catalysed by cytidine deaminase: CLM71_07195.
  Uridine <=> Uracil. Uridine + H2O <=> Uracil + D-Ribose (R01080, EC 3.2.2.3, 3.2.2.8). Catalysed by pyrimidine-specific ribonucleoside hydrolase: CLM71_05480.
  Uracil <=> Cytosine. Cytosine + H2O <=> Uracil + Ammonia (R00974, EC 3.5.4.1). Catalysed by cytosine/creatinine deaminase: CLM71_22195.
  Cytidine <=> Cytosine. Cytidine + H2O <=> Cytosine + D-Ribose (R02137, EC 3.2.2.8). Catalysed by pyrimidine-specific ribonucleoside hydrolase: CLM71_05480.
  Cytidine <=> Cytosine. Cytidine + Orthophosphate <=> Cytosine + alpha-D-Ribose 1-phosphate (R02296, EC 2.4.2.2). Catalysed by purine/pyrimidine-nucleoside phosphorylase: CLM71_04685.
  CMP <=> Cytidine. ATP + Cytidine <=> ADP + CMP (R00513, EC 2.7.1.48). Catalysed by uridine kinase: CLM71_07230.
  CMP <=> Cytidine. UTP + Cytidine <=> UDP + CMP (R00516). Catalysed by uridine kinase: CLM71_07230.
  CMP <=> Cytidine. GTP + Cytidine <=> GDP + CMP (R00517, EC 2.7.1.48). Catalysed by uridine kinase: CLM71_07230.
  CMP <=> Cytidine. dATP + Cytidine <=> dADP + CMP (R01548). Catalysed by uridine kinase: CLM71_07230.
  CMP <=> Cytidine. dGTP + Cytidine <=> dGDP + CMP (R02091). Catalysed by uridine kinase: CLM71_07230.
  CMP <=> Cytidine. dCTP + Cytidine <=> dCDP + CMP (R02371). Catalysed by uridine kinase: CLM71_07230.
  CMP <=> Cytidine. dUTP + Cytidine <=> dUDP + CMP (R02372). Catalysed by uridine kinase: CLM71_07230.
  CDP <=> CMP. ATP + CMP <=> ADP + CDP (R00512, EC 2.7.4.25). Catalysed by CMP/dCMP kinase: CLM71_07850.
  dCTP <=> dCMP. dCTP + H2O <=> dCMP + Diphosphate (R01668, EC 3.6.1.65). Catalysed by (d)CTP diphosphatase: CLM71_12810.
  dCTP <=> dUTP. dCTP + H2O <=> dUTP + Ammonia (R02325, EC 3.5.4.13). Catalysed by dCTP deaminase: CLM71_07235.
  dUDP <=> dUMP. ATP + dUMP <=> ADP + dUDP (R02098, EC 2.7.4.9). Catalysed by dTMP kinase: CLM71_09105.
  dUTP <=> UTP. UTP + Formate <=> dUTP + CO2 + H2O (R11635, EC 1.1.98.6). Catalysed by ribonucleoside-triphosphate reductase (formate): CLM71_02250.
  CTP <=> dCTP. CTP + Formate <=> dCTP + CO2 + H2O (R11636, EC 1.1.98.6). Catalysed by ribonucleoside-triphosphate reductase (formate): CLM71_02250.
  L-Serine <=> D-Serine (R00589, EC 5.1.1.10). Catalysed by amino-acid racemase: CLM71_16855.
  D-Serine <=> Pyruvate. D-Serine <=> Pyruvate + Ammonia (R00221, EC 4.3.1.18). Catalysed by D-serine dehydratase: CLM71_11445.
  L-Serine <=> Dehydroalanine. L-Serine <=> Dehydroalanine + H2O (R00590, EC 4.3.1.17). Catalysed by L-serine dehydratase: CLM71_07520, CLM71_13595, CLM71_16090.
  L-Serine <=> L-Cysteine. L-Serine + Hydrogen sulfide <=> L-Cysteine + H2O (R00891, EC 4.2.1.22). Catalysed by cystathionine beta-synthase: CLM71_07510.
  L-Serine <=> 5,10-Methylenetetrahydromethanopterin. L-Serine + 5,6,7,8-Tetrahydromethanopterin <=> 5,10-Methylenetetrahydromethanopterin + Glycine + H2O (R09099, EC 2.1.2.1). Catalysed by glycine hydroxymethyltransferase: glyA, CLM71_17905.
  D-Glycerate <=> 2-Hydroxy-3-oxopropanoate. D-Glycerate + NAD+ <=> 2-Hydroxy-3-oxopropanoate + NADH + H+ (R01745, EC 1.1.1.60). Catalysed by 2-hydroxy-3-oxopropionate reductase: CLM71_03640.

This pathway is Metabolic pathways - Serratia sp. MYb239.
KEGG pathway serm01100
